A KEGG organism pathway
Organism: Stenotrophomonas sp. P2112 (Prokaryotes > Bacteria > other Gammaproteobacteria > Stenotrophomonas)
Genes are placed on KEGG's reference pathway by orthology. The organism may not use every step.
Only part of this genome's gene assignments is listed here.

[Reaction sequence 1 (genes listed for only part of it)]
1) D-Erythrose 4-phosphate <=> 4-Phospho-D-erythronate. Reaction R01825.
2) 4-Phospho-D-erythronate <=> 2-Oxo-3-hydroxy-4-phosphobutanoate. Reaction R04210.
3) 2-Oxo-3-hydroxy-4-phosphobutanoate <=> O-Phospho-4-hydroxy-L-threonine. O-Phospho-4-hydroxy-L-threonine + 2-Oxoglutarate <=> 2-Oxo-3-hydroxy-4-phosphobutanoate + L-Glutamate (R05085, EC 2.6.1.52). Catalysed by phosphoserine aminotransferase: serC (ACEPA4_12560).
4) O-Phospho-4-hydroxy-L-threonine => 2-Amino-3-oxo-4-phosphonooxybutyrate. O-Phospho-4-hydroxy-L-threonine + NAD+ <=> 2-Amino-3-oxo-4-phosphonooxybutyrate + NADH + H+ (R05681, EC 1.1.1.262). Catalysed by 4-hydroxythreonine-4-phosphate dehydrogenase: pdxA (ACEPA4_03555).
5) 2-Amino-3-oxo-4-phosphonooxybutyrate => 3-Amino-2-oxopropyl phosphate. 2-Amino-3-oxo-4-phosphonooxybutyrate <=> 3-Amino-2-oxopropyl phosphate + CO2 (R07406, EC 1.1.1.262). Catalysed by 4-hydroxythreonine-4-phosphate dehydrogenase: pdxA.
6) 3-Amino-2-oxopropyl phosphate => Pyridoxine phosphate. Reaction R05838.
7) Pyridoxine phosphate => Pyridoxal phosphate. Pyridoxine phosphate + Oxygen <=> Hydrogen peroxide + Pyridoxal phosphate (R00278, EC 1.4.3.5). Catalysed by pyridoxamine 5'-phosphate oxidase: pdxH (ACEPA4_15015).

[Further reactions]
O-Phospho-4-hydroxy-L-threonine => 4-Hydroxy-L-threonine. O-Phospho-4-hydroxy-L-threonine + H2O <=> 4-Hydroxy-L-threonine + Orthophosphate (R05086, EC 4.2.3.1). Catalysed by threonine synthase: thrC (ACEPA4_08985).
Pyridoxal => Pyridoxal phosphate. ATP + Pyridoxal <=> ADP + Pyridoxal phosphate (R00174, EC 2.7.1.35). Catalysed by pyridoxine kinase: pdxY (ACEPA4_08250).
Pyridoxine <=> Pyridoxal. Pyridoxine + Oxygen <=> Pyridoxal + Hydrogen peroxide (R01711, EC 1.4.3.5). Catalysed by pyridoxamine 5'-phosphate oxidase: pdxH.
Pyridoxine => Pyridoxine phosphate. ATP + Pyridoxine <=> ADP + Pyridoxine phosphate (R01909, EC 2.7.1.35). Catalysed by pyridoxine kinase: pdxY.
Pyridoxamine phosphate => Pyridoxal phosphate. Pyridoxamine phosphate + H2O + Oxygen <=> Pyridoxal phosphate + Ammonia + Hydrogen peroxide (R00277, EC 1.4.3.5). Catalysed by pyridoxamine 5'-phosphate oxidase: pdxH.
Pyridoxamine <=> Pyridoxal. Pyridoxamine + H2O + Oxygen <=> Pyridoxal + Ammonia + Hydrogen peroxide (R01710, EC 1.4.3.5). Catalysed by pyridoxamine 5'-phosphate oxidase: pdxH.
Pyridoxamine => Pyridoxamine phosphate. ATP + Pyridoxamine <=> ADP + Pyridoxamine phosphate (R02493, EC 2.7.1.35). Catalysed by pyridoxine kinase: pdxY.

Name of this pathway: Vitamin B6 metabolism - Stenotrophomonas sp. P2112
KEGG pathway stez00750
Class: Metabolism > Metabolism of cofactors and vitamins
